output_orthofinder_from_HS (PaulineGHG/aucomana), a genome-scale metabolic model of an organism or community that the file does not name: subsystems with one or two reactions (part 3 of 6)

1. geranyltranstransferase
   geranyl diphosphate + isopentenyl diphosphate => (2E,6E)-farnesyl diphosphate + diphosphate  (cytosol)
   Genes: EC042_0459
2. isopentenyl-diphosphate delta-isomerase, type 1
   isopentenyl diphosphate <=> prenyl diphosphate  (cytosol)
   Genes: EC042_pAA004 and EC042_3100
Subsystem: all-trans-farnesol biosynthesis

1. geranyltranstransferase
   geranyl diphosphate + isopentenyl diphosphate => (2E,6E)-farnesyl diphosphate + diphosphate  (cytosol)
   Genes: EC042_0459
2. isopentenyl-diphosphate delta-isomerase, type 1
   isopentenyl diphosphate <=> prenyl diphosphate  (cytosol)
   Genes: EC042_pAA004 and EC042_3100
Subsystem: bisabolene biosynthesis (engineered)

1. geranyltranstransferase
   geranyl diphosphate + isopentenyl diphosphate => (2E,6E)-farnesyl diphosphate + diphosphate  (cytosol)
   Genes: EC042_0459
Subsystem: methyl phomopsenoate biosynthesis

1. geranyltranstransferase
   geranyl diphosphate + isopentenyl diphosphate => (2E,6E)-farnesyl diphosphate + diphosphate  (cytosol)
   Genes: EC042_0459
2. isopentenyl-diphosphate delta-isomerase, type 1
   isopentenyl diphosphate <=> prenyl diphosphate  (cytosol)
   Genes: EC042_pAA004 and EC042_3100
Subsystem: trans, trans-farnesyl diphosphate biosynthesis

1. geranyltranstransferase
   geranyl diphosphate + isopentenyl diphosphate => (2E,6E)-farnesyl diphosphate + diphosphate  (cytosol)
   Genes: EC042_0459
Subsystem: stellatic acid biosynthesis

1. TDP-Fuc4NAc:lipid II Fuc4Nac transferase
   dTDP-4-acetamido-α-D-fucose + β-D-ManNAcA-(1→4)-α-D-GlcNAc-PP-Und => H+ + α-D-Fuc4NAc-(1→4)-β-D-ManNAcA-(1→4)-GlcNAc-PP-Und + dTDP  (cytosol)
   Genes: EC042_4170
2. undecaprenyl-phosphate alpha-N-acetylglucosaminyl 1-phosphatetransferase
   UDP-N-acetyl-α-D-glucosamine + di-trans,octa-cis-undecaprenyl phosphate => α-D-GlcNAc-PP-Und + UMP  (cytosol)
   Genes: EC042_4161
Subsystem: enterobacterial common antigen biosynthesis

1. L-fuculose phosphate aldolase
   L-fuculose 1-phosphate => glycerone phosphate + (S)-lactaldehyde  (cytosol)
   Genes: EC042_2998
2. aldehyde dehydrogenase A
   (S)-lactaldehyde + H2O + NAD+ => (S)-lactate + NADH + 2 H+  (cytosol)
   Genes: EC042_1546
Subsystem: lactate biosynthesis (archaea)

1. 4-aminobutyrate transaminase
   4-aminobutanoate + 2-oxoglutarate <=> succinate semialdehyde + L-glutamate  (cytosol)
   Genes: (EC042_2859) or (EC042_1430)
Subsystem: nicotine degradation I (pyridine pathway)

1. 4-aminobutyrate transaminase
   4-aminobutanoate + 2-oxoglutarate <=> succinate semialdehyde + L-glutamate  (cytosol)
   Genes: (EC042_2859) or (EC042_1430)
Subsystem: 4-aminobutanoate degradation II

1. 4-aminobutyrate transaminase
   4-aminobutanoate + 2-oxoglutarate <=> succinate semialdehyde + L-glutamate  (cytosol)
   Genes: (EC042_2859) or (EC042_1430)
2. glutamate decarboxylase GadB
   H+ + L-glutamate => CO2 + 4-aminobutanoate  (cytosol)
   Genes: (EC042_1625) or (EC042_3812)
Subsystem: GABA shunt

1. 4-aminobutyrate transaminase
   4-aminobutanoate + 2-oxoglutarate <=> succinate semialdehyde + L-glutamate  (cytosol)
   Genes: (EC042_2859) or (EC042_1430)
Subsystem: 4-aminobutanoate degradation V

1. 4-aminobutyrate transaminase
   4-aminobutanoate + 2-oxoglutarate <=> succinate semialdehyde + L-glutamate  (cytosol)
   Genes: (EC042_2859) or (EC042_1430)
2. succinate-semialdehyde dehydrogenase (NAD(P)(+))
   succinate semialdehyde + NAD(P)+ + H2O => NAD(P)H + succinate + 2 H+  (cytosol)
   Genes: EC042_2858
Subsystem: 4-aminobutanoate degradation III

1. 4-aminobutyrate transaminase
   4-aminobutanoate + 2-oxoglutarate <=> succinate semialdehyde + L-glutamate  (cytosol)
   Genes: (EC042_2859) or (EC042_1430)
Subsystem: 4-aminobutanoate degradation I

1. glucuronate isomerase
   aldehydo-D-galacturonate <=> D-tagaturonate  (cytosol)
   Genes: EC042_3386
2. pectinesterase
   a methyl-esterified homogalacturonan + H2O => a homogalacturonan + methanol + H+  (cytosol)
   Genes: EC042_0791
Subsystem: pectin degradation II

1. methylenetetrahydrofolate dehydrogenase/methenyltetrahydrofolate cyclohydrolase
   a 5,10-methenyltetrahydrofolate + H2O <=> an N10-formyltetrahydrofolate + H+  (cytosol)
   Genes: EC042_0572
2. phosphoribosylglycinamide formyltransferase
   an N10-formyltetrahydrofolate + N1-(5-phospho-β-D-ribosyl)glycinamide <=> a tetrahydrofolate + N2-formyl-N1-(5-phospho-β-D-ribosyl)glycinamide + H+  (cytosol)
   Genes: EC042_2701
Subsystem: tetrahydrofolate salvage from 5,10-methenyltetrahydrofolate

1. ribonucleoside-diphosphate reductase
   GDP + a reduced thioredoxin => dGDP + an oxidized thioredoxin + H2O  (cytosol)
   Genes: (EC042_2873) or (EC042_2475) or (EC042_2982) or (EC042_2474) or (EC042_2874)
Subsystem: guanosine deoxyribonucleotides de novo biosynthesis I

1. glycerate kinase
   D-glycerate + ATP => H+ + 2-phospho-D-glycerate + ADP  (cytosol)
   Genes: (EC042_3414) or (EC042_0557)
Subsystem: 2-O-alpha-mannosyl-D-glycerate degradation

1. undecaprenyl-phosphate alpha-N-acetylglucosaminyl 1-phosphatetransferase
   UDP-N-acetyl-α-D-glucosamine + di-trans,octa-cis-undecaprenyl phosphate => α-D-GlcNAc-PP-Und + UMP  (cytosol)
   Genes: EC042_4161
Subsystem: Escherichia coli serotype O:127 O antigen biosynthesis

1. undecaprenyl-phosphate alpha-N-acetylglucosaminyl 1-phosphatetransferase
   UDP-N-acetyl-α-D-glucosamine + di-trans,octa-cis-undecaprenyl phosphate => α-D-GlcNAc-PP-Und + UMP  (cytosol)
   Genes: EC042_4161
Subsystem: Escherichia coli serotype O:128 O antigen biosynthesis

1. undecaprenyl-phosphate alpha-N-acetylglucosaminyl 1-phosphatetransferase
   UDP-N-acetyl-α-D-glucosamine + di-trans,octa-cis-undecaprenyl phosphate => α-D-GlcNAc-PP-Und + UMP  (cytosol)
   Genes: EC042_4161
Subsystem: Escherichia coli serotype O:149/Shigella boydii serotype O1 O antigen biosynthesis

1. undecaprenyl-phosphate alpha-N-acetylglucosaminyl 1-phosphatetransferase
   UDP-N-acetyl-α-D-glucosamine + di-trans,octa-cis-undecaprenyl phosphate => α-D-GlcNAc-PP-Und + UMP  (cytosol)
   Genes: EC042_4161
Subsystem: Escherichia coli serotype O:152 O antigen biosynthesis

1. undecaprenyl-phosphate alpha-N-acetylglucosaminyl 1-phosphatetransferase
   UDP-N-acetyl-α-D-glucosamine + di-trans,octa-cis-undecaprenyl phosphate => α-D-GlcNAc-PP-Und + UMP  (cytosol)
   Genes: EC042_4161
2. UDP-N-acetylglucosamine 2-epimerase
   UDP-N-acetyl-α-D-glucosamine <=> UDP-N-acetyl-α-D-mannosamine  (cytosol)
   Genes: EC042_4163
Subsystem: Escherichia coli serotype O:1B/Salmonella enterica serotype O:42 O antigen biosynthesis

1. undecaprenyl-phosphate alpha-N-acetylglucosaminyl 1-phosphatetransferase
   UDP-N-acetyl-α-D-glucosamine + di-trans,octa-cis-undecaprenyl phosphate => α-D-GlcNAc-PP-Und + UMP  (cytosol)
   Genes: EC042_4161
Subsystem: Escherichia coli serotype O:77/Salmonella enterica serotype O:6,14 O antigen biosynthesis

1. undecaprenyl-phosphate alpha-N-acetylglucosaminyl 1-phosphatetransferase
   UDP-N-acetyl-α-D-glucosamine + di-trans,octa-cis-undecaprenyl phosphate => α-D-GlcNAc-PP-Und + UMP  (cytosol)
   Genes: EC042_4161
Subsystem: Escherichia coli serotype O:86 O antigen biosynthesis

1. undecaprenyl-phosphate alpha-N-acetylglucosaminyl 1-phosphatetransferase
   UDP-N-acetyl-α-D-glucosamine + di-trans,octa-cis-undecaprenyl phosphate => α-D-GlcNAc-PP-Und + UMP  (cytosol)
   Genes: EC042_4161
Subsystem: Escherichia coli serotype O:71/Salmonella enterica serotype O:28ac O antigen biosynthesis

1. undecaprenyl-phosphate alpha-N-acetylglucosaminyl 1-phosphatetransferase
   UDP-N-acetyl-α-D-glucosamine + di-trans,octa-cis-undecaprenyl phosphate => α-D-GlcNAc-PP-Und + UMP  (cytosol)
   Genes: EC042_4161
Subsystem: Escherichia coli serotype O:55/Salmonella enterica serotype O:50 O antigen biosynthesis

1. undecaprenyl-phosphate alpha-N-acetylglucosaminyl 1-phosphatetransferase
   UDP-N-acetyl-α-D-glucosamine + di-trans,octa-cis-undecaprenyl phosphate => α-D-GlcNAc-PP-Und + UMP  (cytosol)
   Genes: EC042_4161
Subsystem: Salmonella enterica serotype O:6,7 O antigen biosynthesis

1. undecaprenyl-phosphate alpha-N-acetylglucosaminyl 1-phosphatetransferase
   UDP-N-acetyl-α-D-glucosamine + di-trans,octa-cis-undecaprenyl phosphate => α-D-GlcNAc-PP-Und + UMP  (cytosol)
   Genes: EC042_4161
Subsystem: Salmonella enterica serotype O:13 O antigen biosynthesis

1. undecaprenyl-phosphate alpha-N-acetylglucosaminyl 1-phosphatetransferase
   UDP-N-acetyl-α-D-glucosamine + di-trans,octa-cis-undecaprenyl phosphate => α-D-GlcNAc-PP-Und + UMP  (cytosol)
   Genes: EC042_4161
Subsystem: Escherichia coli serotype O:50 O antigen biosynthesis

1. undecaprenyl-phosphate alpha-N-acetylglucosaminyl 1-phosphatetransferase
   UDP-N-acetyl-α-D-glucosamine + di-trans,octa-cis-undecaprenyl phosphate => α-D-GlcNAc-PP-Und + UMP  (cytosol)
   Genes: EC042_4161
2. UDP-N-acetylglucosamine 2-epimerase
   UDP-N-acetyl-α-D-glucosamine <=> UDP-N-acetyl-α-D-mannosamine  (cytosol)
   Genes: EC042_4163
Subsystem: poly(ribitol phosphate) wall teichoic acid biosynthesis I (B. subtilis)

1. undecaprenyl-phosphate alpha-N-acetylglucosaminyl 1-phosphatetransferase
   UDP-N-acetyl-α-D-glucosamine + di-trans,octa-cis-undecaprenyl phosphate => α-D-GlcNAc-PP-Und + UMP  (cytosol)
   Genes: EC042_4161
Subsystem: Escherichia coli serotype O:183/Shigella boydii serotype O:10 O antigen biosynthesis

1. undecaprenyl-phosphate alpha-N-acetylglucosaminyl 1-phosphatetransferase
   UDP-N-acetyl-α-D-glucosamine + di-trans,octa-cis-undecaprenyl phosphate => α-D-GlcNAc-PP-Und + UMP  (cytosol)
   Genes: EC042_4161
Subsystem: Escherichia coli serotype O:2 O antigen biosynthesis

1. undecaprenyl-phosphate alpha-N-acetylglucosaminyl 1-phosphatetransferase
   UDP-N-acetyl-α-D-glucosamine + di-trans,octa-cis-undecaprenyl phosphate => α-D-GlcNAc-PP-Und + UMP  (cytosol)
   Genes: EC042_4161
Subsystem: Escherichia coli serotype O:21/Salmonella enterica serotype O:38 O antigen biosynthesis

1. undecaprenyl-phosphate alpha-N-acetylglucosaminyl 1-phosphatetransferase
   UDP-N-acetyl-α-D-glucosamine + di-trans,octa-cis-undecaprenyl phosphate => α-D-GlcNAc-PP-Und + UMP  (cytosol)
   Genes: EC042_4161
2. UDP-N-acetylglucosamine 2-epimerase
   UDP-N-acetyl-α-D-glucosamine <=> UDP-N-acetyl-α-D-mannosamine  (cytosol)
   Genes: EC042_4163
Subsystem: poly(3-O-beta-D-glucopyranosyl-N-acetylgalactosamine 1-phosphate) wall teichoic acid biosynthesis

1. undecaprenyl-phosphate alpha-N-acetylglucosaminyl 1-phosphatetransferase
   UDP-N-acetyl-α-D-glucosamine + di-trans,octa-cis-undecaprenyl phosphate => α-D-GlcNAc-PP-Und + UMP  (cytosol)
   Genes: EC042_4161
Subsystem: Shigella boydii serotype 6 O antigen biosynthesis

1. undecaprenyl-phosphate alpha-N-acetylglucosaminyl 1-phosphatetransferase
   UDP-N-acetyl-α-D-glucosamine + di-trans,octa-cis-undecaprenyl phosphate => α-D-GlcNAc-PP-Und + UMP  (cytosol)
   Genes: EC042_4161
Subsystem: Escherichia coli serotype O:9a O antigen biosynthesis

1. undecaprenyl-phosphate alpha-N-acetylglucosaminyl 1-phosphatetransferase
   UDP-N-acetyl-α-D-glucosamine + di-trans,octa-cis-undecaprenyl phosphate => α-D-GlcNAc-PP-Und + UMP  (cytosol)
   Genes: EC042_4161
Subsystem: Escherichia coli serotype O:157/Salmonella enterica serotype O:30 O antigen biosynthesis

1. undecaprenyl-phosphate alpha-N-acetylglucosaminyl 1-phosphatetransferase
   UDP-N-acetyl-α-D-glucosamine + di-trans,octa-cis-undecaprenyl phosphate => α-D-GlcNAc-PP-Und + UMP  (cytosol)
   Genes: EC042_4161
Subsystem: Salmonella enterica serotype O:18 O antigen biosynthesis

1. undecaprenyl-phosphate alpha-N-acetylglucosaminyl 1-phosphatetransferase
   UDP-N-acetyl-α-D-glucosamine + di-trans,octa-cis-undecaprenyl phosphate => α-D-GlcNAc-PP-Und + UMP  (cytosol)
   Genes: EC042_4161
Subsystem: Escherichia coli serotype O:111/Salmonella enterica serotype O:35 O antigen biosynthesis

1. undecaprenyl-phosphate alpha-N-acetylglucosaminyl 1-phosphatetransferase
   UDP-N-acetyl-α-D-glucosamine + di-trans,octa-cis-undecaprenyl phosphate => α-D-GlcNAc-PP-Und + UMP  (cytosol)
   Genes: EC042_4161
2. UDP-N-acetylglucosamine 2-epimerase
   UDP-N-acetyl-α-D-glucosamine <=> UDP-N-acetyl-α-D-mannosamine  (cytosol)
   Genes: EC042_4163
Subsystem: Escherichia coli serotype O:85/Salmonella enterica serotype O:17 O antigen biosynthesis

1. undecaprenyl-phosphate alpha-N-acetylglucosaminyl 1-phosphatetransferase
   UDP-N-acetyl-α-D-glucosamine + di-trans,octa-cis-undecaprenyl phosphate => α-D-GlcNAc-PP-Und + UMP  (cytosol)
   Genes: EC042_4161
Subsystem: Salmonella enterica serotype O:39 O antigen biosynthesis

1. undecaprenyl-phosphate alpha-N-acetylglucosaminyl 1-phosphatetransferase
   UDP-N-acetyl-α-D-glucosamine + di-trans,octa-cis-undecaprenyl phosphate => α-D-GlcNAc-PP-Und + UMP  (cytosol)
   Genes: EC042_4161
Subsystem: Escherichia coli serotype O:15 O antigen biosynthesis

1. undecaprenyl-phosphate alpha-N-acetylglucosaminyl 1-phosphatetransferase
   UDP-N-acetyl-α-D-glucosamine + di-trans,octa-cis-undecaprenyl phosphate => α-D-GlcNAc-PP-Und + UMP  (cytosol)
   Genes: EC042_4161
Subsystem: Escherichia coli serotype O:107 O antigen biosynthesis

1. undecaprenyl-phosphate alpha-N-acetylglucosaminyl 1-phosphatetransferase
   UDP-N-acetyl-α-D-glucosamine + di-trans,octa-cis-undecaprenyl phosphate => α-D-GlcNAc-PP-Und + UMP  (cytosol)
   Genes: EC042_4161
Subsystem: Escherichia coli serotype O:56 O antigen biosynthesis

1. undecaprenyl-phosphate alpha-N-acetylglucosaminyl 1-phosphatetransferase
   UDP-N-acetyl-α-D-glucosamine + di-trans,octa-cis-undecaprenyl phosphate => α-D-GlcNAc-PP-Und + UMP  (cytosol)
   Genes: EC042_4161
Subsystem: Escherichia coli serotype O:8 O antigen biosynthesis

1. undecaprenyl-phosphate alpha-N-acetylglucosaminyl 1-phosphatetransferase
   UDP-N-acetyl-α-D-glucosamine + di-trans,octa-cis-undecaprenyl phosphate => α-D-GlcNAc-PP-Und + UMP  (cytosol)
   Genes: EC042_4161
Subsystem: Escherichia coli serotype O:117 O antigen biosynthesis

1. undecaprenyl-phosphate alpha-N-acetylglucosaminyl 1-phosphatetransferase
   UDP-N-acetyl-α-D-glucosamine + di-trans,octa-cis-undecaprenyl phosphate => α-D-GlcNAc-PP-Und + UMP  (cytosol)
   Genes: EC042_4161
Subsystem: Escherichia coli serotype O:169 O antigen biosynthesis

1. undecaprenyl-phosphate alpha-N-acetylglucosaminyl 1-phosphatetransferase
   UDP-N-acetyl-α-D-glucosamine + di-trans,octa-cis-undecaprenyl phosphate => α-D-GlcNAc-PP-Und + UMP  (cytosol)
   Genes: EC042_4161
Subsystem: Escherichia coli serotype O:49 O antigen biosynthesis

1. undecaprenyl-phosphate alpha-N-acetylglucosaminyl 1-phosphatetransferase
   UDP-N-acetyl-α-D-glucosamine + di-trans,octa-cis-undecaprenyl phosphate => α-D-GlcNAc-PP-Und + UMP  (cytosol)
   Genes: EC042_4161
Subsystem: Escherichia coli serotype O:9 O antigen biosynthesis

1. undecaprenyl-phosphate alpha-N-acetylglucosaminyl 1-phosphatetransferase
   UDP-N-acetyl-α-D-glucosamine + di-trans,octa-cis-undecaprenyl phosphate => α-D-GlcNAc-PP-Und + UMP  (cytosol)
   Genes: EC042_4161
Subsystem: Escherichia coli serotype O:7 O antigen biosynthesis

1. undecaprenyl-phosphate alpha-N-acetylglucosaminyl 1-phosphatetransferase
   UDP-N-acetyl-α-D-glucosamine + di-trans,octa-cis-undecaprenyl phosphate => α-D-GlcNAc-PP-Und + UMP  (cytosol)
   Genes: EC042_4161
Subsystem: Escherichia coli serotype O:104 O antigen biosynthesis

1. undecaprenyl-phosphate alpha-N-acetylglucosaminyl 1-phosphatetransferase
   UDP-N-acetyl-α-D-glucosamine + di-trans,octa-cis-undecaprenyl phosphate => α-D-GlcNAc-PP-Und + UMP  (cytosol)
   Genes: EC042_4161
Subsystem: Escherichia coli serotype O:177 O antigen biosynthesis

1. undecaprenyl-phosphate alpha-N-acetylglucosaminyl 1-phosphatetransferase
   UDP-N-acetyl-α-D-glucosamine + di-trans,octa-cis-undecaprenyl phosphate => α-D-GlcNAc-PP-Und + UMP  (cytosol)
   Genes: EC042_4161
Subsystem: Escherichia coli serotype O:52 O antigen biosynthesis

1. undecaprenyl-phosphate alpha-N-acetylglucosaminyl 1-phosphatetransferase
   UDP-N-acetyl-α-D-glucosamine + di-trans,octa-cis-undecaprenyl phosphate => α-D-GlcNAc-PP-Und + UMP  (cytosol)
   Genes: EC042_4161
Subsystem: Escherichia coli serotype O:51/Salmonella enterica serotype O:57 O antigen biosynthesis

1. undecaprenyl-phosphate alpha-N-acetylglucosaminyl 1-phosphatetransferase
   UDP-N-acetyl-α-D-glucosamine + di-trans,octa-cis-undecaprenyl phosphate => α-D-GlcNAc-PP-Und + UMP  (cytosol)
   Genes: EC042_4161
2. UDP-N-acetylglucosamine 2-epimerase
   UDP-N-acetyl-α-D-glucosamine <=> UDP-N-acetyl-α-D-mannosamine  (cytosol)
   Genes: EC042_4163
Subsystem: Salmonella enterica serotype O:54 O antigen biosynthesis

1. undecaprenyl-phosphate alpha-N-acetylglucosaminyl 1-phosphatetransferase
   UDP-N-acetyl-α-D-glucosamine + di-trans,octa-cis-undecaprenyl phosphate => α-D-GlcNAc-PP-Und + UMP  (cytosol)
   Genes: EC042_4161
2. UDP-N-acetylglucosamine 2-epimerase
   UDP-N-acetyl-α-D-glucosamine <=> UDP-N-acetyl-α-D-mannosamine  (cytosol)
   Genes: EC042_4163
Subsystem: poly(glycerol phosphate) wall teichoic acid biosynthesis

1. undecaprenyl-phosphate alpha-N-acetylglucosaminyl 1-phosphatetransferase
   UDP-N-acetyl-α-D-glucosamine + di-trans,octa-cis-undecaprenyl phosphate => α-D-GlcNAc-PP-Und + UMP  (cytosol)
   Genes: EC042_4161
2. UDP-N-acetylglucosamine 2-epimerase
   UDP-N-acetyl-α-D-glucosamine <=> UDP-N-acetyl-α-D-mannosamine  (cytosol)
   Genes: EC042_4163
Subsystem: poly(ribitol phosphate) wall teichoic acid biosynthesis II (S. aureus)

1. glucose-1-phosphate adenylyltransferase
   H+ + ATP + α-D-glucopyranose 1-phosphate => ADP-α-D-glucose + diphosphate  (cytosol)
   Genes: EC042_3697
2. phosphoglucomutase, alpha-D-glucose phosphate-specific
   α-D-glucopyranose 1-phosphate <=> D-glucopyranose 6-phosphate  (cytosol)
   Genes: EC042_0716
Subsystem: glucosylglycerol biosynthesis

1. UTP-glucose-1-phosphate uridylyltransferase
   α-D-glucopyranose 1-phosphate + H+ + UTP <=> UDP-α-D-glucose + diphosphate  (cytosol)
   Genes: EC042_1291
2. phosphoglucomutase, alpha-D-glucose phosphate-specific
   α-D-glucopyranose 1-phosphate <=> D-glucopyranose 6-phosphate  (cytosol)
   Genes: EC042_0716
Subsystem: UDP-alpha-D-glucose biosynthesis I

1. glucarate dehydratase
   D-glucarate => H2O + 5-dehydro-4-deoxy-D-glucarate  (cytosol)
   Genes: (EC042_2985) or (EC042_2986)
Subsystem: D-glucarate degradation II

1. alpha,alpha-phosphotrehalase
   α,α-trehalose 6-phosphate + H2O => D-glucopyranose 6-phosphate + D-glucopyranose  (cytosol)
   Genes: EC042_4717
2. glucokinase
   D-glucopyranose + ATP => D-glucopyranose 6-phosphate + ADP + H+  (cytosol)
   Genes: EC042_2607
Subsystem: trehalose degradation I (low osmolarity)

1. glucokinase
   D-glucopyranose + ATP => D-glucopyranose 6-phosphate + ADP + H+  (cytosol)
   Genes: EC042_2607
Subsystem: trehalose degradation IV

1. glucokinase
   D-glucopyranose + ATP => D-glucopyranose 6-phosphate + ADP + H+  (cytosol)
   Genes: EC042_2607
2. glucose-6-phosphate isomerase
   D-glucopyranose 6-phosphate <=> β-D-fructofuranose 6-phosphate  (cytosol)
   Genes: EC042_4395
Subsystem: sucrose degradation III (sucrose invertase)

1. glucokinase
   D-glucopyranose + ATP => D-glucopyranose 6-phosphate + ADP + H+  (cytosol)
   Genes: EC042_2607
2. phosphoglucomutase, alpha-D-glucose phosphate-specific
   α-D-glucopyranose 1-phosphate <=> D-glucopyranose 6-phosphate  (cytosol)
   Genes: EC042_0716
Subsystem: trehalose degradation V

1. glucokinase
   D-glucopyranose + ATP => D-glucopyranose 6-phosphate + ADP + H+  (cytosol)
   Genes: EC042_2607
2. trehalase
   α,α-trehalose + H2O => β-D-glucopyranose + α-D-glucopyranose  (cytosol)
   Genes: (EC042_1253) or (EC042_3814)
Subsystem: trehalose degradation II (cytosolic)

1. glucokinase
   D-glucopyranose + ATP => D-glucopyranose 6-phosphate + ADP + H+  (cytosol)
   Genes: EC042_2607
2. phosphoglucomutase, alpha-D-glucose phosphate-specific
   α-D-glucopyranose 1-phosphate <=> D-glucopyranose 6-phosphate  (cytosol)
   Genes: EC042_0716
Subsystem: GDP-glucose biosynthesis

1. thermosensitive gluconokinase
   ATP + D-gluconate => H+ + D-gluconate 6-phosphate + ADP  (cytosol)
   Genes: EC042_3703
Subsystem: L-idonate degradation

1. thermosensitive gluconokinase
   ATP + D-gluconate => H+ + D-gluconate 6-phosphate + ADP  (cytosol)
   Genes: EC042_3703
Subsystem: D-gluconate degradation

1. thermosensitive gluconokinase
   ATP + D-gluconate => H+ + D-gluconate 6-phosphate + ADP  (cytosol)
   Genes: EC042_3703
Subsystem: sorbitol biosynthesis II

1. glucosamine-6-phosphate isomerase/6-phosphogluconolactonase
   α-D-glucosamine 6-phosphate + H2O <=> β-D-fructofuranose 6-phosphate + ammonium  (cytosol)
   Genes: EC042_0706
Subsystem: chitin degradation I (archaea)

1. glucosamine-6-phosphate isomerase/6-phosphogluconolactonase
   α-D-glucosamine 6-phosphate + H2O <=> β-D-fructofuranose 6-phosphate + ammonium  (cytosol)
   Genes: EC042_0706
2. N-acetylglucosamine-6-phosphate deacetylase
   N-acetyl-D-glucosamine 6-phosphate + H2O => D-glucosamine 6-phosphate + acetate  (cytosol)
   Genes: (EC042_3428) or (EC042_0705)
Subsystem: N-acetylglucosamine degradation I

1. glutamate synthase (NADPH)
   H+ + L-glutamine + 2-oxoglutarate + NADPH => 2 L-glutamate + NADP+  (cytosol)
   Genes: (EC042_3502) or (EC042_3503)
Subsystem: L-glutamine degradation II

1. GMP synthase (glutamine-hydrolyzing)
   L-glutamine + H2O => L-glutamate + ammonium  (cytosol)
   Genes: (EC042_3503) or (EC042_2266) or (EC042_3502) or (EC042_1657) or (EC042_0524) or (EC042_0034) or (EC042_2979) or (EC042_0702) or (EC042_0035) or (EC042_2268) or (EC042_2708)
Subsystem: glutaminyl-tRNAgln biosynthesis via transamidation

1. GMP synthase (glutamine-hydrolyzing)
   L-glutamine + H2O => L-glutamate + ammonium  (cytosol)
   Genes: (EC042_3503) or (EC042_2266) or (EC042_3502) or (EC042_1657) or (EC042_0524) or (EC042_0034) or (EC042_2979) or (EC042_0702) or (EC042_0035) or (EC042_2268) or (EC042_2708)
2. NADP-specific glutamate dehydrogenase
   NADP+ + L-glutamate + H2O <=> H+ + ammonium + 2-oxoglutarate + NADPH  (cytosol)
   Genes: (EC042_3502) or (EC042_3503) or (EC042_1926)
Subsystem: L-glutamate biosynthesis I

1. GMP synthase (glutamine-hydrolyzing)
   L-glutamine + H2O => L-glutamate + ammonium  (cytosol)
   Genes: (EC042_3503) or (EC042_2266) or (EC042_3502) or (EC042_1657) or (EC042_0524) or (EC042_0034) or (EC042_2979) or (EC042_0702) or (EC042_0035) or (EC042_2268) or (EC042_2708)
Subsystem: L-asparagine biosynthesis III (tRNA-dependent)

1. GMP synthase (glutamine-hydrolyzing)
   L-glutamine + H2O => L-glutamate + ammonium  (cytosol)
   Genes: (EC042_3503) or (EC042_2266) or (EC042_3502) or (EC042_1657) or (EC042_0524) or (EC042_0034) or (EC042_2979) or (EC042_0702) or (EC042_0035) or (EC042_2268) or (EC042_2708)
Subsystem: L-glutamine degradation I

1. glutamine synthetase
   ammonium + L-glutamate + ATP => H+ + L-glutamine + ADP + phosphate  (cytosol)
   Genes: EC042_4243
Subsystem: ammonia assimilation cycle I

1. glutamine synthetase
   ammonium + L-glutamate + ATP => H+ + L-glutamine + ADP + phosphate  (cytosol)
   Genes: EC042_4243
Subsystem: ammonia assimilation cycle II

1. glutamine synthetase
   ammonium + L-glutamate + ATP => H+ + L-glutamine + ADP + phosphate  (cytosol)
   Genes: EC042_4243
Subsystem: L-glutamine biosynthesis I

1. glutathione-disulfide reductase
   glutathione disulfide + NADPH + H+ => 2 glutathione + NADP+  (cytosol)
   Genes: EC042_3783
Subsystem: glutathione-peroxide redox reactions

1. glutamate--cysteine ligase
   L-glutamate + ATP + L-cysteine => γ-L-glutamyl-L-cysteine + ADP + phosphate + H+  (cytosol)
   Genes: EC042_2885
2. glutathione synthase
   ATP + glycine + γ-L-glutamyl-L-cysteine => glutathione + ADP + phosphate + H+  (cytosol)
   Genes: EC042_3154
Subsystem: glutathione biosynthesis

1. glutamate--cysteine ligase
   L-glutamate + ATP + L-cysteine => γ-L-glutamyl-L-cysteine + ADP + phosphate + H+  (cytosol)
   Genes: EC042_2885
Subsystem: ergothioneine biosynthesis I (bacteria)

1. glutamate--cysteine ligase
   L-glutamate + ATP + L-cysteine => γ-L-glutamyl-L-cysteine + ADP + phosphate + H+  (cytosol)
   Genes: EC042_2885
Subsystem: homoglutathione biosynthesis

1. glutamate decarboxylase GadB
   H+ + L-glutamate => CO2 + 4-aminobutanoate  (cytosol)
   Genes: (EC042_1625) or (EC042_3812)
Subsystem: L-glutamate degradation IX (via 4-aminobutanoate)

1. NADP-specific glutamate dehydrogenase
   NADP+ + L-glutamate + H2O <=> H+ + ammonium + 2-oxoglutarate + NADPH  (cytosol)
   Genes: (EC042_3502) or (EC042_3503) or (EC042_1926)
Subsystem: L-glutamate biosynthesis III

1. glutamate 5-kinase
   L-glutamate + ATP => γ-L-glutamyl 5-phosphate + ADP  (cytosol)
   Genes: EC042_0303
2. gamma-glutamyl phosphate reductase
   γ-L-glutamyl 5-phosphate + NADPH + H+ => NADP+ + L-glutamate-5-semialdehyde + phosphate  (cytosol)
   Genes: EC042_0304
Subsystem: L-ornithine biosynthesis II

1. glycerol dehydrogenase
   glycerol + NAD+ <=> H+ + dihydroxyacetone + NADH  (cytosol)
   Genes: EC042_4321
Subsystem: glycerol degradation II

1. glycerol kinase
   glycerol + ATP <=> H+ + sn-glycerol 3-phosphate + ADP  (cytosol)
   Genes: EC042_4300
2. sn-glycerol-3-phosphate dehydrogenase (anaerobic), K-small
   an electron-transfer quinone + sn-glycerol 3-phosphate => an electron-transfer quinol + glycerone phosphate  (cytosol)
   Genes: (EC042_2485) or (EC042_3686) or (EC042_2484) or (EC042_2486)
Subsystem: glycerol degradation I

1. lactaldehyde reductase
   ethylene glycol + NAD+ <=> glycolaldehyde + NADH + H+  (cytosol)
   Genes: EC042_2997
2. aldehyde dehydrogenase A
   glycolaldehyde + H2O + NAD+ => glycolate + NADH + 2 H+  (cytosol)
   Genes: EC042_1546
Subsystem: ethylene glycol degradation

1. glycolate oxidase
   an oxidized unknown electron carrier + glycolate => a reduced unknown two electron carrier + glyoxylate  (cytosol)
   Genes: (EC042_3260) or (EC042_3262) or (EC042_3261)
2. malate synthase A
   glyoxylate + acetyl-CoA + H2O => H+ + (S)-malate + CoA  (cytosol)
   Genes: (EC042_4376) or (EC042_3258)
Subsystem: glycolate and glyoxylate degradation II

1. glycolate oxidase
   an oxidized unknown electron carrier + glycolate => a reduced unknown two electron carrier + glyoxylate  (cytosol)
   Genes: (EC042_3260) or (EC042_3262) or (EC042_3261)
Subsystem: glycolate and glyoxylate degradation III

1. glycerophosphoryl diester phosphodiesterase
   a glycerophosphodiester + H2O => an alcohol + sn-glycerol 3-phosphate + H+  (cytosol)
   Genes: (EC042_3710) or (EC042_2482)
2. sn-glycerol-3-phosphate dehydrogenase (anaerobic), K-small
   an electron-transfer quinone + sn-glycerol 3-phosphate => an electron-transfer quinol + glycerone phosphate  (cytosol)
   Genes: (EC042_2485) or (EC042_3686) or (EC042_2484) or (EC042_2486)
Subsystem: glycerophosphodiester degradation

1. serine hydroxymethyltransferase
   L-serine + a tetrahydrofolate <=> a 5,10-methylenetetrahydrofolate + glycine + H2O  (cytosol)
   Genes: EC042_2755
2. L-serine ammonia-lyase
   L-serine => H2O + 2-aminoprop-2-enoate  (cytosol)
   Genes: (EC042_3404) or (EC042_1979) or (EC042_2995)
Subsystem: glycine betaine degradation I

1. serine hydroxymethyltransferase
   L-serine + a tetrahydrofolate <=> a 5,10-methylenetetrahydrofolate + glycine + H2O  (cytosol)
   Genes: EC042_2755
Subsystem: glycine betaine degradation II (mammalian)

1. serine hydroxymethyltransferase
   L-serine + a tetrahydrofolate <=> a 5,10-methylenetetrahydrofolate + glycine + H2O  (cytosol)
   Genes: EC042_2755
Subsystem: glycine biosynthesis I

1. lactoylglutathione lyase
   (R)-S-lactoylglutathione <=> glutathione + methylglyoxal  (cytosol)
   Genes: EC042_1820
2. hydroxyacylglutathione hydrolase
   (R)-S-lactoylglutathione + H2O => H+ + glutathione + (R)-lactate  (cytosol)
   Genes: EC042_0205
Subsystem: PWY-5386-1

1. lactoylglutathione lyase
   (R)-S-lactoylglutathione <=> glutathione + methylglyoxal  (cytosol)
   Genes: EC042_1820
2. hydroxyacylglutathione hydrolase
   (R)-S-lactoylglutathione + H2O => H+ + glutathione + (R)-lactate  (cytosol)
   Genes: EC042_0205
Subsystem: methylglyoxal degradation I

1. glutathionylspermidine amidase/glutathionylspermidine synthase
   spermidine + glutathione + ATP => H+ + glutathionylspermidine + ADP + phosphate  (cytosol)
   Genes: (EC042_4666) or (EC042_3278)
Subsystem: glutathionylspermidine biosynthesis

1. GTP cyclohydrolase I
   GTP + H2O => H+ + formate + 7,8-dihydroneopterin 3'-triphosphate  (cytosol)
   Genes: EC042_2386
2. 2-amino-4-hydroxy-6- hydroxymethyldihydropteridine pyrophosphokinase
   6-(hydroxymethyl)-7,8-dihydropterin + ATP => H+ + (7,8-dihydropterin-6-yl)methyl diphosphate + AMP  (cytosol)
   Genes: EC042_0142
Subsystem: 6-hydroxymethyl-dihydropterin diphosphate biosynthesis IV (Plasmodium)

1. GTP cyclohydrolase I
   GTP + H2O => H+ + formate + 7,8-dihydroneopterin 3'-triphosphate  (cytosol)
   Genes: EC042_2386
Subsystem: preQ0 biosynthesis

1. GTP cyclohydrolase I
   GTP + H2O => H+ + formate + 7,8-dihydroneopterin 3'-triphosphate  (cytosol)
   Genes: EC042_2386
Subsystem: threo-tetrahydrobiopterin biosynthesis

1. GTP cyclohydrolase I
   GTP + H2O => H+ + formate + 7,8-dihydroneopterin 3'-triphosphate  (cytosol)
   Genes: EC042_2386
2. dihydropterin deaminase
   7,8-dihydropterin + H2O + H+ => 7,8-dihydrolumazine + ammonium  (cytosol)
   Genes: EC042_3095
Subsystem: drosopterin and aurodrosopterin biosynthesis

1. GTP cyclohydrolase I
   GTP + H2O => H+ + formate + 7,8-dihydroneopterin 3'-triphosphate  (cytosol)
   Genes: EC042_2386
2. D-erythro-7,8-dihydroneopterin triphosphate epimerase
   7,8-dihydroneopterin 3'-triphosphate <=> 7,8-dihydromonapterin triphosphate  (cytosol)
   Genes: EC042_2544
Subsystem: tetrahydromonapterin biosynthesis

1. GTP cyclohydrolase I
   GTP + H2O => H+ + formate + 7,8-dihydroneopterin 3'-triphosphate  (cytosol)
   Genes: EC042_2386
Subsystem: erythro-tetrahydrobiopterin biosynthesis I

1. inosine kinase
   guanosine + ATP => H+ + GMP + ADP  (cytosol)
   Genes: EC042_0515
Subsystem: guanine and guanosine salvage III

1. purine nucleoside phosphorylase
   guanosine + phosphate <=> guanine + α-D-ribose-1-phosphate  (cytosol)
   Genes: EC042_4881
2. xanthine phosphoribosyltransferase
   guanine + 5-phospho-α-D-ribose 1-diphosphate => GMP + diphosphate  (cytosol)
   Genes: (EC042_0299) or (EC042_0124)
Subsystem: guanine and guanosine salvage

1. xanthine phosphoribosyltransferase
   guanine + 5-phospho-α-D-ribose 1-diphosphate => GMP + diphosphate  (cytosol)
   Genes: (EC042_0299) or (EC042_0124)
Subsystem: guanine and guanosine salvage II

1. dihydroneopterin aldolase
   D-erythro-7,8-dihydroneopterin => 6-(hydroxymethyl)-7,8-dihydropterin + glycolaldehyde  (cytosol)
   Genes: EC042_3352
2. 2-amino-4-hydroxy-6- hydroxymethyldihydropteridine pyrophosphokinase
   6-[1-hydroxyethyl]-7-methyl-7,8-dihydropterin + ATP => [1-(2-amino-7-methyl-4-oxo-7,8-dihydro-3H-pteridin-6-yl)]ethyl diphosphate + AMP + H+  (cytosol)
   Genes: EC042_0142
Subsystem: tetrahydromethanopterin biosynthesis

1. dihydroneopterin aldolase
   D-erythro-7,8-dihydroneopterin => 6-(hydroxymethyl)-7,8-dihydropterin + glycolaldehyde  (cytosol)
   Genes: EC042_3352
2. 2-amino-4-hydroxy-6- hydroxymethyldihydropteridine pyrophosphokinase
   6-(hydroxymethyl)-7,8-dihydropterin + ATP => H+ + (7,8-dihydropterin-6-yl)methyl diphosphate + AMP  (cytosol)
   Genes: EC042_0142
Subsystem: 6-hydroxymethyl-dihydropterin diphosphate biosynthesis II (Methanocaldococcus)